One subsystem of CAG-269_sp944387495 (ParkinsonLab/Chicken_microbiome), a genome-scale metabolic model of an organism or community that the file does not name: 3 reactions and 7 genes.

1. ATP phosphohydrolase (protein-secreting), EC 7.6.2.2, 3.6.3.44
   H2O + ATP → Phosphate + H+ + ADP  (cytosol)
   Genes: (k141_151_2029_3063 or k141_243_9495_10943 or k141_87_2207_3781) and (k141_482_24_1688 or k141_87_3849_5627)
   KEGG R00086; MetaNetX MNXR96131

2. phosphate-transporting ATPase, EC 3.6.3.27, 3.A.1.7.-, 7.3.2.1
   H2O [cytosol] + ATP [cytosol] + Phosphate [extracellular space] → 2 Phosphate [cytosol] + H+ [cytosol] + ADP [cytosol]
   Genes: k141_482_24_1688 or k141_87_3849_5627 or k141_87_2207_3781 or k141_38_2809_1835
   MetaNetX MNXR102870

3. ATP phosphohydrolase (ferric-ion-transporting), EC 3.6.3.30, 7.2.2.e
   H2O [cytosol] + ATP [cytosol] + fe3 [extracellular space] → Phosphate [cytosol] + H+ [cytosol] + ADP [cytosol] + fe3 [cytosol]
   Genes: k141_243_9495_10943 or k141_348_1324_3531
   MetaNetX MNXR99525

Genes: k141_151_2029_3063, k141_243_9495_10943, k141_87_2207_3781, k141_482_24_1688, k141_87_3849_5627, k141_38_2809_1835, k141_348_1324_3531

Subsystem: arsenate detoxification I